Fructose and mannose metabolism in Lactobacillus johnsonii
Subsystem of Lactobacillus johnsonii strain UMNLJ22 (Tjmoutinho/Lactobacillus), a genome-scale metabolic model of Lactobacillus johnsonii. It holds 6 reactions and 7 genes.
The model file names no subsystems; reactions are grouped by the subsystem or pathway that their identifiers have in BiGG, VMH, KEGG or MetaCyc, so a group may be only a fragment of its pathway.

reaction | equation | compartment | EC | gene rule | PMID
rxn02262_c: ATP:6-deoxy-L-galactose 1-phosphotransferase | ATP + L-Fucose <-> ADP + H+ + L-Fucose 1-phosphate | cytosol | 2.7.1.52 | 33959_._306_._peg_._236 | -
rxn00627_c: ATP:D-fructose 1-phosphotransferase | ATP + D-Fructose <-> ADP + H+ + D-fructose-1-phosphate | cytosol | 2.7.1.3 | 33959_._306_._peg_._170 | -
rxn01492_c: ATP:D-fructose-1-phosphate 6-phosphotransferase | ATP + D-fructose-1-phosphate <-> ADP + H+ + D-fructose-1,6-bisphosphate | cytosol | 2.7.1.56 | (33959_._306_._peg_._236 and 33959_._306_._peg_._624) or 33959_._306_._peg_._1818 | -
rxn01870_c: D-Fructose 1-phosphate D-glyceraldehyde-3-phosphate-lyase | D-fructose-1-phosphate <-> Glycerone-phosphate + D-Glyceraldehyde | cytosol | 4.1.2.13 | 33959_._306_._peg_._998 | -
rxn01621_c: L-Rhamnulose-1-phosphate lactaldehyde-lyase | L-Rhamnulose 1-phosphate <-> Glycerone-phosphate + L-Lactaldehyde | cytosol | 4.1.2.19 | 33959_._306_._peg_._1105 | -
rxn00780_c: ATP:D-glyceraldehyde 3-phosphotransferase | ATP + D-Glyceraldehyde <-> ADP + H+ + Glyceraldehyde3-phosphate | cytosol | 2.7.1.28 | 33959_._306_._peg_._1357 | -

Genes: 33959_._306_._peg_._1357, 33959_._306_._peg_._236, 33959_._306_._peg_._624, 33959_._306_._peg_._1818, 33959_._306_._peg_._170, 33959_._306_._peg_._998, 33959_._306_._peg_._1105